One subsystem of KBase model GCF_000014045.1, a genome-scale metabolic model of Roseobacter denitrificans OCh 114: 15 reactions and 12 genes.
The model file names no subsystems; reactions are grouped by the subsystem or pathway that their identifiers have in BiGG, VMH, KEGG or MetaCyc, so a group may be only a fragment of its pathway.

reaction | equation | compartment | EC | gene rule | PMID
L-Tyrosine:2-oxoglutarate aminotransferase | 2-Oxoglutarate + L-Tyrosine ⇌ L-Glutamate + p-hydroxyphenylpyruvate | cytosol | 2.6.1.1, 2.6.1.5, 2.6.1.57 | (RD1_RS08470 and RD1_RS00360 and RD1_RS04300 and RD1_RS17820 and RD1_RS14700) or (RD1_RS08080 and RD1_RS15555) | -
4-Hydroxyphenylpyruvate:oxygen oxidoreductase (hydroxylating,decarboxylating) | O2 + p-hydroxyphenylpyruvate ⇌ CO2 + Homogentisate | cytosol | 1.13.11.27 | RD1_RS08450 | -
rxn03397_c0 | S-Adenosyl-L-methionine + 2-Octaprenyl-6-methoxy-1,4-benzoquinone → S-Adenosyl-homocysteine + H+ + 2-Octaprenyl-3-methyl-6-methoxy-1,4-benzoquinone | cytosol | 2.1.1.201 | - | -
3-demethylubiquinone-9 3-o-methyltransferase | S-Adenosyl-L-methionine + 2-Octaprenyl-3-methyl-5-hydroxy-6-methoxy-1,4-benzoquinone ⇌ S-Adenosyl-homocysteine + H+ + Ubiquinone-8 | cytosol | 2.1.1.64 | RD1_RS01830 | -
S-adenosyl-L-methionine:3-(all-trans-octaprenyl)benzene-1,2-diol 2-O-methyltransferase | S-Adenosyl-L-methionine + 2-Octaprenyl-6-hydroxyphenol ⇌ S-Adenosyl-homocysteine + H+ + 2-Octaprenyl-6-methoxyphenol | cytosol | 2.1.1.222 | RD1_RS01830 | -
2-Octaprenyl-3-methyl-6-methoxy-1,4-benzoquinone ,NADPH2:oxygen oxidoreductase | NADPH + O2 + H+ + 2-Octaprenyl-3-methyl-6-methoxy-1,4-benzoquinone → H2O + NADP + 2-Octaprenyl-3-methyl-5-hydroxy-6-methoxy-1,4-benzoquinone | cytosol | 1.14.13.- | RD1_RS00165 | -
(1R,6R)-6-hydroxy-2-succinylcyclohexa-2,4-diene-1-carboxylate hydrolyase (2-succinylbenzoate-forming) | SHCHC → H2O + Succinylbenzoate | cytosol | 4.2.1.113 | - | -
O-Succinylbenzoate:CoA ligase (AMP-forming) | ATP + CoA + Succinylbenzoate → PPi + AMP + H+ + Succinylbenzoyl-CoA | cytosol | 6.2.1.26 | - | -
O-Succinylbenzoyl-CoA 1,4-dihydroxy-2-naphthoate-lyase | Succinylbenzoyl-CoA → CoA + 1-4-Dihydroxy-2-naphthoate | cytosol | 4.1.3.36 | - | -
chorismate pyruvate-lyase (4-hydroxybenzoate-forming) | Chorismate → Pyruvate + 4-Hydroxybenzoate | cytosol | 4.1.3.40 | - | -
solanesyl-diphosphate:4-hydroxybenzoate nonaprenyltransferase | 4-Hydroxybenzoate + Solanesyl diphosphate ⇌ PPi + H+ + Nonaprenyl-4-hydroxybenzoate | cytosol | 2.5.1.39 | RD1_RS18665 | -
all-trans-octaprenyl-diphosphate:4-hydroxybenzoate 3-octaprenyltransferase | 4-Hydroxybenzoate + Farnesylfarnesylgeraniol → PPi + H+ + 3-Octaprenyl-4-hydroxybenzoate | cytosol | 2.5.1.-, 2.5.1.39 | RD1_RS18665 | -
3-octaprenyl-4-hydroxybenzoate carboxy-lyase | H+ + 3-Octaprenyl-4-hydroxybenzoate → CO2 + 2-Octaprenylphenol | cytosol | 4.1.1.- | - | -
rxn03394 | NADPH + O2 + H+ + 2-Octaprenylphenol → H2O + NADP + 2-Octaprenyl-6-hydroxyphenol | cytosol | 1.14.13.- | RD1_RS00930 | -
Chorismate hydroxymutase | Chorismate → Isochorismate | cytosol | 5.4.4.2, 5.4.99.6 | - | -

Genes: RD1_RS01830, RD1_RS18665, RD1_RS08470, RD1_RS00360, RD1_RS04300, RD1_RS17820, RD1_RS14700, RD1_RS08080, RD1_RS15555, RD1_RS00165, RD1_RS08450, RD1_RS00930

Subsystem: Ubiquinone and other terpenoid-quinone biosynthesis